Flavonoid, isoflavonoid, and polyphenol metabolism in Streptococcus sanguinis SK1059
Subsystem of AGORA2 Streptococcus sanguinis SK1059, a genome-scale metabolic model of Streptococcus sanguinis SK1059, version 2.01. It holds 15 reactions and 17 genes.

1. S-Adenosyl-L-methionine:zymosterol C-methyltransferase
   S-Adenosyl-L-methionine + zymosterol <-> S-Adenosyl-L-homocysteine + Fecosterol + H+  (cytosol)
   Genes: HMPREF9396_RS03770 or WP_002924857.1

2. S-Adenosyl-L-methionine: Cycloartenol Methyltransferase
   S-Adenosyl-L-methionine + Cycloartenol <-> 24-Methylenecycloartanol + S-Adenosyl-L-homocysteine + H+  (cytosol)
   Genes: WP_002924857.1 or HMPREF9396_RS03770

3. hydroxycinnamoyl-CoA:anthocyanidin 3,5-diglucoside 5-O-glucoside-6-O-hydroxycinnamoyltransferase
   Caffeoyl-CoA + Pelargonidin 3,5-di-beta-D-glucoside <-> CoA + H+ + Pelargonidin 3-glucoside 5-caffeoylglucoside  (cytosol)
   Genes: HMPREF9396_RS00835

4. hydroxycinnamoyl-CoA:anthocyanidin 3,5-diglucoside 5-O-glucoside-6-O-hydroxycinnamoyltransferase
   Caffeoyl-CoA + Delphinidin 3,5-diglucoside <-> CoA + Delphinidin 3-glucoside 5-caffoyl-glucoside + H+  (cytosol)
   Genes: HMPREF9396_RS00835

5. hydroxycinnamoyl-CoA:anthocyanidin 3,5-diglucoside 5-O-glucoside-6-O-hydroxycinnamoyltransferase
   4-coumaroyl-CoA(4-) + Pelargonidin 3,5-di-beta-D-glucoside <-> Pelargonidin 3-O-beta-D-glucoside 5-O-(6-coumaroyl-beta-D-glucoside) + CoA  (cytosol)
   Genes: HMPREF9396_RS00835

6. hydroxycinnamoyl-CoA:anthocyanidin 3,5-diglucoside 5-O-glucoside-6-O-hydroxycinnamoyltransferase
   4-coumaroyl-CoA(4-) + Delphinidin 3,5-diglucoside <-> Delphinidin 3-O-beta-D-glucoside 5-O-(6-coumaroyl-beta-D-glucoside) + CoA  (cytosol)
   Genes: HMPREF9396_RS00835

7. hydroxycinnamoyl-CoA:anthocyanidin 3,5-diglucoside 5-O-glucoside-6-O-hydroxycinnamoyltransferase
   Caffeoyl-CoA + Cyanin <-> Cyanidin 3-glucoside 5-caffeoylglucoside + CoA + H+  (cytosol)
   Genes: HMPREF9396_RS00835

8. hydroxycinnamoyl-CoA:anthocyanidin 3,5-diglucoside 5-O-glucoside-6-O-hydroxycinnamoyltransferase
   4-coumaroyl-CoA(4-) + Cyanin <-> Cyanidin 3-O-beta-D-glucoside 5-O-(6-coumaroyl-beta-D-glucoside) + CoA  (cytosol)
   Genes: HMPREF9396_RS00835

9. (R)-mandelate:NAD+ 2-oxidoreductase
   NAD+ + (R)-Mandelate <-> Benzoylformate + H+ + NADH  (cytosol)
   Genes: HMPREF9396_RS03260 or WP_002924649.1

10. (R)-(+)-Citronellal:NAD+ Oxidoreductase
   H2O + NAD+ + (R)-(+)-Citronellal <-> Citronellate + 2 H+ + NADH  (cytosol)
   Genes: WP_002924649.1 or HMPREF9396_RS03260

11. (S)-(-)-Citronellal:NAD+ Oxidoreductase
   H2O + NAD+ + (S)-3,7-Dimethyloct-6-enal <-> Citronellate + 2 H+ + NADH  (cytosol)
   Genes: WP_002924649.1 or HMPREF9396_RS03260

12. thiomorpholine-3-carboxylate:NADP+ 5,6-oxidoreductase
   NADP+ + Thiomorpholine 3-carboxylate <-> 3,4-Dehydrothiomorpholine-3-carboxylate + H+ + NADPH  (cytosol)
   Genes: WP_002895223.1 or WP_002924784.1 or WP_002904465.1

13. thiomorpholine-3-carboxylate:NAD+ 5,6-oxidoreductase
   NAD+ + Thiomorpholine 3-carboxylate <-> 3,4-Dehydrothiomorpholine-3-carboxylate + H+ + NADH  (cytosol)
   Genes: WP_002924784.1 or WP_002895223.1 or WP_002904465.1

14. violaxanthin-neoxanthin isomerase (epoxide-opening)
   Violaxanthin <-> Neoxanthin  (cytosol)
   Genes: HMPREF9396_RS05720 or WP_002896114.1 or WP_032908273.1 or WP_002926690.1 or WP_002927293.1 or WP_002925988.1 or WP_002926228.1 or WP_002925991.1 or WP_002924012.1

15. violaxanthin-neoxanthin isomerase (epoxide-opening)
   9-cis-Neoxanthin <-> 9-cis-Violaxanthin  (cytosol)
   Genes: HMPREF9396_RS05720 or WP_002896114.1 or WP_032908273.1 or WP_002926690.1 or WP_002927293.1 or WP_002925988.1 or WP_002926228.1 or WP_002925991.1 or WP_002924012.1